Pathway: beta-Alanine metabolism - Methylomonas sp. EFPC1
KEGG pathway meep00410
Organism: Methylomonas sp. EFPC1 (Prokaryotes > Bacteria > other Gammaproteobacteria > Methylomonas)
Projected from a reference pathway through KEGG orthologs, so not all of it need apply to this organism.
Only part of this genome's gene assignments is listed here.
Class: Metabolism > Metabolism of other amino acids

[Reactions]
  L-Aspartate => beta-Alanine. L-Aspartate <=> beta-Alanine + CO2 (R00489, EC 4.1.1.11). Catalysed by aspartate 1-decarboxylase: JWZ98_00895.
